55148.0 (lanl/friendlyNets): Galactose metabolism
Organism: Deinococcus proteolyticus
5 reactions and 7 genes.
The model file names no subsystems; reactions are grouped by the subsystem or pathway that their identifiers have in BiGG, VMH, KEGG or MetaCyc, so a group may be only a fragment of its pathway.

reaction | equation | compartment | EC | gene rule | PMID
rxn02314_c0: ATP:D-tagatose-6-phosphate 1-phosphotransferase | D-Tagatose 6-phosphate + ATP -> D-Tagatose 1,6-biphosphate + ADP + H+ | cytosol | 2.7.1.11, 2.7.1.144, 2.7.1.56 | ADY26309.1 | -
rxn00214_c0: UDPglucose 4-epimerase | UDP-glucose <-> UDP-galactose | cytosol | 5.1.3.2 | ADY27043.1 or ADY27694.1 or ADY27733.1 | -
rxn00358_c0: UDP-D-galactopyranose furanomutase | UDP-galactose <-> UDP-D-galacto-1,4-furanose | cytosol | 5.4.99.9 | ADY27355.1 | -
rxn00575_c0: sucrose glucohydrolase | Sucrose + H2O -> D-Glucose + D-Fructose | cytosol | 3.2.1.10, 3.2.1.20, 3.2.1.48 | ADY26102.1 | -
rxn03504_c0: N-Acetyl-D-galactosamine 6-phosphate amidohydrolase | N-Acetyl-D-galactosamine 6-phosphate + H2O <-> D-Galactosamine 6-phosphate + Acetate | cytosol | 3.5.1.25 | ADY27227.1 | -

Genes: ADY26309.1, ADY27043.1, ADY27694.1, ADY27733.1, ADY26102.1, ADY27355.1, ADY27227.1